Transport of unknown mechanism in Methanospirillum hungatei
Subsystem of Methanospirillum_hungatei_JF-1 (thepanlab/ProStoichiometric), a genome-scale metabolic model of Methanospirillum hungatei. It holds 5 reactions.
The model file names no subsystems; reactions are grouped by the subsystem or pathway that their identifiers have in BiGG, VMH, KEGG or MetaCyc, so a group may be only a fragment of its pathway.

Boundary reactions, cytosol, both ways: 4-Aminobenzoate.
Boundary reactions, extracellular space, leaves the system: Hydroxylamine.
Boundary reactions, cytosol, leaves the system: Isobutyric acid.
Boundary reactions, extracellular space, both ways: Succinate; Thiamin.